Bifidobacterium adolescentis ATCC 15703 (Anna-cell/mimeco): Terpenoid backbone biosynthesis
Organism: Bifidobacterium adolescentis ATCC 15703
14 reactions and 8 genes.

1. 1-deoxy-D-xylulose 5-phosphate synthase (DXPS), EC 4.1.3.37
   Glyceraldehyde 3-phosphate + H+ + Pyruvate -> CO2 + 1-deoxy-D-xylulose 5-phosphate  (cytosol)
   Genes: 367928.6.553.peg
   MetaNetX MNXR55306

2. 1-deoxy-D-xylulose reductoisomerase, reversible (DXPRIr), EC 1.1.1.267
   1-deoxy-D-xylulose 5-phosphate + H+ + NADPH <-> 2-C-methyl-D-erythritol 4-phosphate + NADP+  (cytosol)
   Genes: 367928.17.peg.1249
   MetaNetX MNXR1818

3. 2-C-methyl-D-erythritol 4-phosphate cytidylyltransferase (MEPCT), EC 2.7.7.60
   2-C-methyl-D-erythritol 4-phosphate + CTP + H+ -> 4-(cytidine 5-diphospho)-2-C-methyl-D-erythritol + Diphosphate  (cytosol)
   Genes: 367928.17.peg.292
   MetaNetX MNXR69431

4. 4-(cytidine 5-diphospho)-2-C-methyl-D-erythritol kinase (CDPMEK), EC 2.7.1.148
   4-(cytidine 5-diphospho)-2-C-methyl-D-erythritol + ATP -> 2-phospho-4-(cytidine 5-diphospho)-2-C-methyl-D-erythritol + ADP + H+  (cytosol)
   Genes: 367928.17.peg.1748
   MetaNetX MNXR1102

5. 2-C-methyl-D-erythritol 2,4-cyclodiphosphate synthase (MECDPS), EC 4.6.1.12
   2-phospho-4-(cytidine 5-diphospho)-2-C-methyl-D-erythritol -> 2-C-methyl-D-erythritol 2,4-cyclodiphosphate + CMP  (cytosol)
   Genes: 367928.17.peg.716
   MetaNetX MNXR3474

6. 2C-methyl-D-erythritol 2,4 cyclodiphosphate dehydratase (MECDPDH2), EC 1.17.7.1
   2-C-methyl-D-erythritol 2,4-cyclodiphosphate + NADH -> 1-hydroxy-2-methyl-2-(E)-butenyl 4-diphosphate + H2O + NAD+  (cytosol)
   Genes: 367928.17.peg.1248
   MetaNetX MNXR55700

7. 1-hydroxy-2-methyl-2-(E)-butenyl 4-diphosphate reductase (dmpp) (DMPPS), EC 1.17.1.2
   1-hydroxy-2-methyl-2-(E)-butenyl 4-diphosphate + H+ + NADH -> Dimethylallyl diphosphate + H2O + NAD+  (cytosol)
   Genes: 367928.17.peg.1167
   MetaNetX MNXR68731

8. 4-hydroxy-3-methylbut-2-enyl diphosphate reductase (NADP), reversible (DMPPS2r), EC 1.17.1.2
   1-hydroxy-2-methyl-2-(E)-butenyl 4-diphosphate + H+ + NADPH <-> Dimethylallyl diphosphate + H2O + NADP+  (cytosol)
   Genes: 367928.17.peg.1167
   MetaNetX MNXR71767

9. 1-hydroxy-2-methyl-2-(E)-butenyl 4-diphosphate reductase (ipdp) (IPDPS), EC 1.17.1.2
   1-hydroxy-2-methyl-2-(E)-butenyl 4-diphosphate + H+ + NADH -> H2O + Isopentenyl diphosphate + NAD+  (cytosol)
   Genes: 367928.17.peg.1167
   MetaNetX MNXR55660

10. geranylgeranyltranstransferase (GGTT), EC 2.5.1.81
   2-trans,6-trans,10-trans-geranylgeranyl diphosphate(3-) + Isopentenyl diphosphate -> all-trans-Pentaprenyl diphosphate + Diphosphate  (cytosol)
   Genes: 367928.17.peg.1097
   MetaNetX MNXR71442

11. trans-pentaprenyltranstransferase (PPTT), EC 2.5.1.90
   Isopentenyl diphosphate + all-trans-Pentaprenyl diphosphate -> all-trans-Hexaprenyl diphosphate + Diphosphate  (cytosol)
   Genes: 367928.17.peg.1097
   MetaNetX MNXR74519

12. trans-hexaprenyltranstransferase (HEXTT), EC 2.5.1.30
   all-trans-Hexaprenyl diphosphate + Isopentenyl diphosphate -> all-trans-Heptaprenyl diphosphate + Diphosphate  (cytosol)
   Genes: 367928.17.peg.1097
   MetaNetX MNXR69238

13. all-trans-Heptaprenyltransferase (HETT), EC 2.5.1.90
   all-trans-Heptaprenyl diphosphate + Isopentenyl diphosphate -> all-trans-Octaprenyl diphosphate + Diphosphate  (cytosol)
   Genes: 367928.17.peg.1097
   MetaNetX MNXR74518

14. isopentenyl-diphosphateNAD(P)+ oxidoreductase (IPDPS2), EC 1.17.1.2
   1-hydroxy-2-methyl-2-(E)-butenyl 4-diphosphate + H+ + NADPH -> H2O + Isopentenyl diphosphate + NADP+  (cytosol)
   Genes: 367928.17.peg.1167
   MetaNetX MNXR57060

Genes: 367928.17.peg.1748, 367928.17.peg.1167, 367928.17.peg.1249, 367928.6.553.peg, 367928.17.peg.1097, 367928.17.peg.1248, 367928.17.peg.716, 367928.17.peg.292